One subsystem of Path2Models BMID000000142837, a genome-scale metabolic model of Chlamydia trachomatis L2b/Ams4: 14 reactions and 10 genes.
The model assigns no subsystems; reactions are grouped by the KEGG pathway of their KEGG reaction, so a group may be only a fragment of its pathway. Arrows are two-way because the pipeline did not curate directions.

1. R07600, EC 1.2.4.4
   H(+) + [Dihydrolipoyllysine-residue (2-methylpropanoyl)transferase] S-(2-methylpropanoyl)dihydrolipoyllysine + Thiamine diphosphate <-> 2-Methyl-1-hydroxypropyl-TPP + Enzyme N6-(lipoyl)lysine  (intracellular)
   Genes: L2BAMS4_00352

2. R07599, EC 1.2.4.4
   2 H(+) + 3-methyl-2-oxobutanoate + Thiamine diphosphate <-> CO(2) + 2-Methyl-1-hydroxypropyl-TPP  (intracellular)
   Genes: L2BAMS4_00352

3. R07603, EC 1.2.4.4
   2 H(+) + (S)-3-methyl-2-oxovalerate + Thiamine diphosphate <-> CO(2) + 2-Methyl-1-hydroxybutyl-TPP  (intracellular)
   Genes: L2BAMS4_00352 or L2BAMS4_00585

4. R07604, EC 1.2.4.4
   H(+) + [Dihydrolipoyllysine-residue (2-methylpropanoyl)transferase] S-(2-methylbutanoyl)dihydrolipoyllysine + Thiamine diphosphate <-> 2-Methyl-1-hydroxybutyl-TPP + Enzyme N6-(lipoyl)lysine  (intracellular)
   Genes: L2BAMS4_00352 or L2BAMS4_00585

5. enzyme N6-(dihydrolipoyl)lysine:NAD+ oxidoreductase, EC 1.8.1.4
   H(+) + NADH(2-) + Enzyme N6-(lipoyl)lysine <-> dihydrolipoylprotein + NAD(+)  (intracellular)
   Genes: L2BAMS4_00585 or L2BAMS4_00056 or L2BAMS4_00057 or L2BAMS4_00415 or L2BAMS4_00352 or L2BAMS4_00251 or L2BAMS4_00252 or L2BAMS4_00253

6. (S)-2-methylbutanoyl-CoA:enzyme N6-(dihydrolipoyl)lysine S-(2-methylbutanoyl)transferase, EC 2.3.1.168
   dihydrolipoylprotein + 2-methylbutanoyl-CoA <-> CoA + [Dihydrolipoyllysine-residue (2-methylpropanoyl)transferase] S-(2-methylbutanoyl)dihydrolipoyllysine  (intracellular)
   Genes: L2BAMS4_00352 or L2BAMS4_00585

7. (3R)-beta-leucine:NAD+ oxidoreductase(deaminating), EC 1.4.1.9
   H2O + (3R)-beta-leucine zwitterion + NAD(+) <-> H(+) + NADH(2-) + NH4(+) + 3-oxo-4-methylpentanoate  (intracellular)
   Genes: L2BAMS4_00821

8. L-leucine:NAD+ oxidoreductase (deaminating), EC 1.4.1.9
   H(+) + NADH(2-) + NH4(+) + 4-methyl-2-oxopentanoate <-> L-leucine zwitterion + H2O + NAD(+)  (intracellular)
   Genes: L2BAMS4_00821 or MetaCyc_GJU4_822_MONOMER

9. L-Leucine:2-oxoglutarate aminotransferase, EC 2.6.1.42, 2.6.1.6, 2.6.1.67
   4-methyl-2-oxopentanoate + L-glutamate <-> L-leucine zwitterion + 2-oxoglutarate  (intracellular)
   Genes: L2BAMS4_00821

10. L-Valine:2-oxoglutarate aminotransferase, EC 2.6.1.42, 2.6.1.6
   3-methyl-2-oxobutanoate + L-glutamate <-> L-valine zwitterion + 2-oxoglutarate  (intracellular)
   Genes: L2BAMS4_00821

11. L-Isoleucine:2-oxoglutarate aminotransferase, EC 2.6.1.42, 2.6.1.67
   2-oxoglutarate + L-isoleucine zwitterion <-> (S)-3-methyl-2-oxovalerate + L-glutamate  (intracellular)
   Genes: L2BAMS4_00821

12. L-Valine:NAD+ oxidoreductase(deaminating), EC 1.4.1.23, 1.4.1.9
   H(+) + NADH(2-) + NH4(+) + 3-methyl-2-oxobutanoate <-> L-valine zwitterion + H2O + NAD(+)  (intracellular)
   Genes: L2BAMS4_00821

13. R07602, EC 1.2.4.4
   H(+) + [Dihydrolipoyllysine-residue (2-methylpropanoyl)transferase] S-(3-methylbutanoyl)dihydrolipoyllysine + Thiamine diphosphate <-> 3-Methyl-1-hydroxybutyl-TPP + Enzyme N6-(lipoyl)lysine  (intracellular)
   Genes: L2BAMS4_00352

14. R07601, EC 1.2.4.4
   2 H(+) + 4-methyl-2-oxopentanoate + Thiamine diphosphate <-> CO(2) + 3-Methyl-1-hydroxybutyl-TPP  (intracellular)
   Genes: L2BAMS4_00352

Subsystem: Valine, leucine and isoleucine degradation